pyruvate fermentation to (R)-acetoin II in an organism or community that the file does not name
Subsystem of filtered-Reactions.tbl (DriesClose/Validation-PaRMMoSaHN), a genome-scale metabolic model of an organism or community that the file does not name. It holds 7 reactions and 6 genes.

1. pyruvate:pyruvate acetaldehydetransferase (decarboxylating), EC 2.2.1.6, 4.1.3.18
   2 Pyruvate + H+ -> CO2 + ALCTT  (cytosol)
   Genes: NOEMGP_08395 or NOEMGP_08555 or NOEMGP_13020 or NOEMGP_13055 or NOEMGP_20030 or NOEMGP_21700
   KEGG R00006; MetaNetX MNXR106335

2. 2-Acetolactate pyruvate-lyase (carboxylating), EC 2.2.1.6, 4.1.3.18
   ALCTT + TPP <-> Pyruvate + 2-Hydroxyethyl-ThPP  (cytosol)
   Genes: NOEMGP_08395 or NOEMGP_08555 or NOEMGP_13020 or NOEMGP_13055 or NOEMGP_20030 or NOEMGP_21700
   KEGG R03050; MetaNetX MNXR107912

3. pyruvate:thiamin diphosphate acetaldehydetransferase (decarboxylating), EC 2.2.1.6, 4.1.3.18
   Pyruvate + H+ + TPP -> CO2 + 2-Hydroxyethyl-ThPP  (cytosol)
   Genes: NOEMGP_08395 or NOEMGP_08555 or NOEMGP_13020 or NOEMGP_13055 or NOEMGP_20030 or NOEMGP_21700
   KEGG R00014; MetaNetX MNXR102428

4. (S)-2-Aceto-2-hydroxybutanoate pyruvate-lyase (carboxylating), EC 2.2.1.6, 4.1.3.18
   2-Hydroxyethyl-ThPP + 2-Oxobutyrate <-> TPP + 2-Aceto-2-hydroxybutanoate  (cytosol)
   Genes: NOEMGP_08395 or NOEMGP_08555 or NOEMGP_13020 or NOEMGP_13055 or NOEMGP_20030 or NOEMGP_21700

5. (S)-2-Acetolactate pyruvate-lyase (carboxylating), EC 2.2.1.6, 4.1.3.18
   TPP + (2S)-2-hydroxy-2-methyl-3-oxobutanoate <-> Pyruvate + 2-Hydroxyethyl-ThPP  (cytosol)
   Genes: NOEMGP_08395 or NOEMGP_08555 or NOEMGP_13020 or NOEMGP_13055 or NOEMGP_20030 or NOEMGP_21700

6. pyruvate:2-oxobutanoate acetaldehydetransferase (decarboxylating), EC 2.2.1.6, 4.1.3.18
   Pyruvate + H+ + 2-Oxobutyrate -> CO2 + 2-Aceto-2-hydroxybutanoate  (cytosol)
   Genes: NOEMGP_08395 or NOEMGP_08555 or NOEMGP_13020 or NOEMGP_13055 or NOEMGP_20030 or NOEMGP_21700

7. pyruvate:pyruvate acetaldehydetransferase (decarboxylating), EC 2.2.1.6, 4.1.3.18
   2 Pyruvate + H+ -> CO2 + (2S)-2-hydroxy-2-methyl-3-oxobutanoate  (cytosol)
   Genes: NOEMGP_08395 or NOEMGP_08555 or NOEMGP_13020 or NOEMGP_13055 or NOEMGP_20030 or NOEMGP_21700

Genes: NOEMGP_08395, NOEMGP_08555, NOEMGP_13020, NOEMGP_13055, NOEMGP_20030, NOEMGP_21700